carveme_com (YunliEricHsieh/IMIC): Reactions with no subsystem (part 51 of 64)
Organism: an organism or community that the file does not name
20797 reactions and 10497 genes.

reaction | equation | compartment | EC | gene rule | PMID
MNXR155668_c7 | H2O + MNXM1092594 → MNXM1105731 + MNXM1106762 | cytosol_7 | - | HLX49_RS05345 | -
MNXR190194_c7 | H2O + MNXM726813 → MNXM1105935 + MNXM1105999 | cytosol_7 | - | - | -
MNXR190982_c7 | H2O + MNXM1104435 → MNXM1 + MNXM727276 + MNXM402 | cytosol_7 | - | HLX49_RS10385 | -
MNXR190988_c7 | H2O + MNXM1104352 → MNXM1 + MNXM727276 + MNXM236 | cytosol_7 | - | HLX49_RS07370 or HLX49_RS07620 or HLX49_RS08420 | -
MNXR153570_c7 | H2O + MNXM725918 → MNXM1105858 + MNXM1105810 | cytosol_7 | - | HLX49_RS14835 | -
MNXR153745_c7 | MNXM112 → MNXM1108175 | cytosol_7 | - | HLX49_RS00050 or HLX49_RS12505 or (HLX49_RS06935 and HLX49_RS07090) or (HLX49_RS07090 and HLX49_RS16390) | -
MNXR100345_c7 | H2O + MNXM727715 → 2 MNXM29 | cytosol_7 | - | (HLX49_RS00320 and HLX49_RS01070 and HLX49_RS14705) or (HLX49_RS00320 and HLX49_RS01080 and HLX49_RS01070 and HLX49_RS14705) | -
MNXR152180_c7 | H2O + MNXM739788 → MNXM29 + MNXM741664 | cytosol_7 | - | HLX49_RS02825 | -
MNXR100410_c7 | H2O + MNXM367 → MNXM1 + MNXM66 + MNXM90 | cytosol_7 | - | HLX49_RS06290 or HLX49_RS16120 | -
MNXR100410_e7 | H2O + MNXM367 → H+ + Glycerol 3-phosphate + Choline | extracellular space | - | HLX49_RS06295 | -
MNXR145117_c7 | H2O + MNXM741693 → MNXM1 + MNXM737787 + MNXM66 | cytosol_7 | - | HLX49_RS16350 | -
MNXR145117_e7 | H2O + MNXM741693 → H+ + Glycerol 3-phosphate + L-Serine | extracellular space | - | - | -
MNXR100413_c7 | H2O + MNXM1106891 → MNXM1 + MNXM89612 + MNXM66 | cytosol_7 | - | HLX49_RS15415 | -
MNXR189644_c7 | H2O + MNXM1517 → MNXM1 + MNXM66 + MNXM1105941 | cytosol_7 | - | HLX49_RS04190 | -
MNXR189644_e7 | H2O + MNXM1517 → H+ + Myo-Inositol + Glycerol 3-phosphate | extracellular space | - | - | -
MNXR100446_e7 | 2 Reduced glutathione + Hydrogen peroxide → 2 H2O + MNXM729383 | extracellular space | - | - | -
MNXR100136_e7 | Reduced glutathione + H2O → Cys Gly + L-Glutamate | extracellular space | - | none (spontaneous) | -
MNXR145403_c7 | H2O + MNXM1104432 → MNXM1137670 + MNXM1108175 | cytosol_7 | - | HLX49_RS12975 or HLX49_RS14525 or HLX49_RS15345 or HLX49_RS16110 | -
MNXR145403_e7 | Lactose + H2O → D-Galactose + D-Glucose | extracellular space | - | HLX49_RS07930 | -
MNXR101011_c7 | H2O + MNXM4026 → MNXM741173 + MNXM1105732 | cytosol_7 | - | HLX49_RS10145 or HLX49_RS16545 | -
MNXR101187_c7 | H2O + MNXM3448 → MNXM1 + MNXM1107900 + MNXM1106082 | cytosol_7 | - | HLX49_RS08750 | -
MNXR145114_c7 | H2O + MNXM1106082 → MNXM1 + MNXM66 + MNXM218 | cytosol_7 | - | HLX49_RS06290 or HLX49_RS06295 | -
MNXR145536_c7 | H2O + MNXM734566 → MNXM732052 + MNXM1105857 | cytosol_7 | - | HLX49_RS09320 | -
MNXR145560_e7 | Two linked disacharide pentapeptide murein units (uncrosslinked, middle of chain) → D-Alanine + Two disacharide linked murein units, pentapeptide crosslinked tetrapeptide (A2pm->D-ala) (middle of chain) | extracellular space | - | HLX49_RS14345 or HLX49_RS14590 | -
MNXR152188_e7 | Two linked disacharide pentapeptide murein units (uncrosslinked, middle of chain) → D-Alanyl-D-alanine + Two disacharide linked murein units, pentapeptide corsslinked tripeptide (A2pm->A2pm) (middle of chain) | extracellular space | - | HLX49_RS14345 or HLX49_RS14590 | -
MNXR152190_e7 | MNXM740231 → 2 D-Alanine + MNXM87121 | extracellular space | - | HLX49_RS10580 or HLX49_RS14590 or HLX49_RS14825 or HLX49_RS16070 | -
MNXR145562_e7 | Two linked disacharide pentapeptide murein units (uncrosslinked, middle of chain) + H2O → D-Alanine + MNXM738657 | extracellular space | - | HLX49_RS10580 or HLX49_RS14590 or HLX49_RS14825 or HLX49_RS16070 | -
MNXR145626_c7 | H2O + MNXM1104130 → MNXM1137670 + MNXM1093344 | cytosol_7 | - | - | -
MNXR188425_c7 | H2O + MNXM1093344 → MNXM1137670 + MNXM1104039 | cytosol_7 | - | HLX49_RS08495 | -
MNXR188423_c7 | H2O + MNXM1104039 → MNXM1137670 + MNXM1104617 | cytosol_7 | - | HLX49_RS08495 | -
MNXR188421_c7 | H2O + MNXM1104617 → MNXM1137670 + MNXM1104527 | cytosol_7 | - | HLX49_RS08495 | -
MNXR183534_c7 | H2O + MNXM1104527 → MNXM1137670 + MNXM1106000 | cytosol_7 | - | HLX49_RS08495 | -
MNXR184967_c7 | H2O + MNXM1106000 → 2 MNXM1137670 | cytosol_7 | - | HLX49_RS00260 | -
MNXR145628_c7 | 2 H2O + MNXM737241 → 2 MNXM1137670 | cytosol_7 | - | HLX49_RS02945 | -
MNXR145207_c7 | H2O + MNXM726951 → MNXM1107769 + MNXM144 | cytosol_7 | - | - | -
MNXR102543_c7 | H2O + MNXM2074 → MNXM9 + MNXM222 | cytosol_7 | - | HLX49_RS08270 or HLX49_RS12760 | -
MNXR188670_e7 | 6 H2O + MNXM1106105 → Myo-Inositol + 6 Phosphate | extracellular space | - | - | -
MNXR102976_e7 | Phosphatidylethanolamine (ditetradec-7-enoyl, n-C14:1) + H2O → H+ + Tetradecenoate (n-C14:1) + 2-Acyl-sn-glycero-3-phosphoethanolamine (n-C14:1) | extracellular space | - | - | -
MNXR102978_e7 | Phosphatidylethanolamine (dihexadec-9enoyl, n-C16:1) + H2O → H+ + Hexadecenoate (n-C16:1) + 2-Acyl-sn-glycero-3-phosphoethanolamine (n-C16:1) | extracellular space | - | - | -
MNXR102996_e7 | Phosphatidylethanolamine (didodecanoyl, n-C12:0) + H2O → H+ + Dodecanoate (n-C12:0) + MNXM32692 | extracellular space | - | HLX49_RS09420 | -
MNXR162427_e7 | MNXM1092967 → MNXM1094076 | extracellular space | - | HLX49_RS00055 | -
MNXR143330_c7 | H2O + MNXM1108339 → MNXM1105810 + MNXM1103964 | cytosol_7 | - | HLX49_RS05260 | -
MNXR189862_c7 | H2O + MNXM1104180 → MNXM1137670 + MNXM1105810 | cytosol_7 | - | HLX49_RS00850 or HLX49_RS05980 | -
MNXR146667_e7 | H2O + MNXM1137672 → H+ + Phosphate + MNXM733031 | extracellular space | - | HLX49_RS06020 | -
MNXR192670_c2 | H2O + MNXM59271 → MNXM1107671 + MNXM1105731 | cytosol_2 | - | HLX44_RS01840 or HLX44_RS01835 or (HLX44_RS03775 and HLX44_RS02990) or (HLX44_RS02990 and HLX44_RS20180) | -
MNXR191128_c2 | H2O + MNXM1107671 → MNXM3630 + MNXM529 | cytosol_2 | - | HLX44_RS06845 | -
MNXR95690_c2 | MNXM3630 → MNXM4026 | cytosol_2 | - | HLX44_RS04955 | -
MNXR101011_c2 | H2O + MNXM4026 → MNXM741173 + MNXM1105732 | cytosol_2 | - | - | -
MNXR95690_c2_r | MNXM4026 → MNXM3630 | cytosol_2 | - | HLX44_RS11315 or HLX44_RS12060 | -
MNXR154116_c2 | H2O + MNXM728642 → 2 MNXM1 + MNXM1105858 + MNXM1137670 | cytosol_2 | - | HLX44_RS08405 | -
MNXR95153_c2 | MNXM733515 → MNXM1093344 | cytosol_2 | - | HLX44_RS04300 | -
MNXR190490_c2 | H2O + MNXM2806 → MNXM1105858 + MNXM376 | cytosol_2 | - | HLX44_RS05075 | -
MNXR152899_c2 | H2O + MNXM739017 → MNXM1105731 + MNXM63489 | cytosol_2 | - | - | -
MNXR152895_c2 | H2O + MNXM63489 → MNXM1105935 + MNXM734072 | cytosol_2 | - | HLX44_RS03005 | -
MNXR152961_c2 | H2O + MNXM734072 → MNXM1107671 + MNXM90585 | cytosol_2 | - | - | -
MNXR152901_c2 | H2O + MNXM739017 → MNXM1105935 + MNXM737948 | cytosol_2 | - | HLX44_RS04510 | -
MNXR152965_c2 | H2O + MNXM737948 → MNXM1105731 + MNXM734072 | cytosol_2 | - | - | -
MNXR95815_c2 | H2O + MNXM4428 → MNXM729302 + MNXM26 | cytosol_2 | - | HLX44_RS09960 | -
MNXR104901_c2 | H2O + MNXM730135 → MNXM1 + MNXM1104899 + MNXM962 | cytosol_2 | - | HLX44_RS19035 | -
MNXR137142_c2 | H2O + MNXM8670 → MNXM1 + MNXM114 + MNXM29 | cytosol_2 | - | HLX44_RS19035 | -
MNXR154648_c2 | H2O + MNXM1094047 → MNXM114 + MNXM741173 + MNXM1107769 | cytosol_2 | - | HLX44_RS19035 | -
MNXR154649_c2 | H2O + MNXM1093318 → MNXM29 + MNXM741173 + MNXM1106164 | cytosol_2 | - | HLX44_RS19035 | -
MNXR154650_c2 | H2O + MNXM1093069 → 2 MNXM29 + MNXM37 | cytosol_2 | - | HLX44_RS19035 | -
MNXR154651_c2 | H2O + MNXM1094117 → MNXM29 + MNXM741173 + MNXM737787 | cytosol_2 | - | HLX44_RS19035 | -
MNXR154660_c2 | H2O + MNXM1092541 → MNXM1105732 + MNXM1107769 | cytosol_2 | - | HLX44_RS06845 | -
MNXR154661_c2 | H2O + MNXM1092542 → MNXM1105732 + MNXM1106762 | cytosol_2 | - | HLX44_RS06845 | -
MNXR154662_c2 | H2O + MNXM1092543 → MNXM1105732 + MNXM142 | cytosol_2 | - | HLX44_RS06845 or HLX44_RS10005 or HLX44_RS16675 or HLX44_RS18785 or HLX44_RS19035 | -
MNXR154663_c2 | H2O + MNXM1092544 → MNXM1105732 + MNXM741553 | cytosol_2 | - | HLX44_RS06845 | -
MNXR154664_c2 | H2O + MNXM1093067 → MNXM29 + MNXM37 | cytosol_2 | - | HLX44_RS06845 | -
MNXR154665_c2 | H2O + MNXM1093068 → MNXM29 + MNXM741173 | cytosol_2 | - | HLX44_RS06845 | -
MNXR154666_c2 | H2O + MNXM1093070 → MNXM29 + MNXM738804 | cytosol_2 | - | HLX44_RS06845 | -
MNXR154667_c2 | H2O + MNXM1093071 → MNXM29 + MNXM737787 | cytosol_2 | - | HLX44_RS06845 | -
MNXR154668_c2 | H2O + MNXM1093180 → MNXM29 + MNXM1107769 | cytosol_2 | - | HLX44_RS06845 | -
MNXR154669_c2 | H2O + MNXM1093181 → 2 MNXM1107769 | cytosol_2 | - | - | -
MNXR152982_c2 | H2O + MNXM739962 → MNXM114 + MNXM29 | cytosol_2 | - | HLX44_RS01230 or HLX44_RS06590 | -
MNXR151645_c2 | H2O + MNXM733261 → MNXM1 + MNXM1170 | cytosol_2 | - | HLX44_RS04310 or HLX44_RS11100 | -
MNXR151156_c2 | H2O + MNXM1107797 → MNXM1105858 + MNXM1137670 | cytosol_2 | - | HLX44_RS11525 | -
MNXR152136_e2 | H2O + MNXM730508 → D-Glucose + MNXM729800 | extracellular space | - | - | -
MNXR96248_e2 | H2O + MNXM10816 → D-Glucose + MNXM729800 | extracellular space | - | HLX44_RS13755 | -
MNXR96704_c2 | H2O + MNXM1547 → MNXM1 + MNXM90 + MNXM58 | cytosol_2 | - | HLX44_RS01240 or HLX44_RS08505 or HLX44_RS09990 | -
MNXR96948_e2 | 4 H+ + O2 + 4 MNXM734750 → 4 Copper + 2 H2O | extracellular space | - | HLX44_RS12550 | -
MNXR190194_c2 | H2O + MNXM726813 → MNXM1105935 + MNXM1105999 | cytosol_2 | - | - | -
MNXR191843_c2 | MNXM1105027 → MNXM1105810 | cytosol_2 | - | HLX44_RS21160 | -
MNXR97935_c2 | 3 H2O + MNXM730707 → 2 MNXM1 + 3 MNXM729151 + MNXM726712 | cytosol_2 | - | HLX44_RS16250 | -
MNXR153336_c2 | H2O + MNXM729151 → MNXM737787 + MNXM455 | cytosol_2 | - | HLX44_RS03495 | -
MNXR190980_c2 | H2O + MNXM1092836 → MNXM727276 + MNXM1 + MNXM1043 | cytosol_2 | - | HLX44_RS02980 | -
MNXR190982_c2 | H2O + MNXM1104435 → MNXM727276 + MNXM1 + MNXM402 | cytosol_2 | - | - | -
MNXR190988_c2 | H2O + MNXM1104352 → MNXM727276 + MNXM1 + MNXM236 | cytosol_2 | - | HLX44_RS04150 | -
MNXR99957_c2 | MNXM1734 → H2O + MNXM1627 | cytosol_2 | - | HLX44_RS22860 | -
MNXR99988_c2 | 3 H2O + MNXM146567 → MNXM1108175 + 3 MNXM1105842 | cytosol_2 | - | HLX44_RS07440 | -
MNXR99990_c2 | 5 H2O + MNXM146568 → 2 MNXM1108175 + 4 MNXM1105842 | cytosol_2 | - | HLX44_RS03395 or HLX44_RS23330 | -
MNXR100181_c2 | 3 H2O + MNXM146569 → MNXM1137670 + 3 MNXM1105842 | cytosol_2 | - | HLX44_RS07440 | -
MNXR100183_c2 | 5 H2O + MNXM146570 → 2 MNXM1137670 + 4 MNXM1105842 | cytosol_2 | - | HLX44_RS10665 or HLX44_RS17865 | -
MNXR100030_e2 | L-Glutamine + H2O → Ammonium + L-Glutamate | extracellular space | - | HLX44_RS15045 or HLX44_RS17445 | -
MNXR152180_c2 | H2O + MNXM739788 → MNXM29 + MNXM741664 | cytosol_2 | - | HLX44_RS04955 | -
MNXR100410_c2 | H2O + MNXM367 → MNXM1 + MNXM90 + MNXM66 | cytosol_2 | - | HLX44_RS18875 or HLX44_RS19450 | -
MNXR145114_c2 | H2O + MNXM1106082 → MNXM1 + MNXM66 + MNXM218 | cytosol_2 | - | HLX44_RS18945 | -
MNXR100446_e2 | 2 Reduced glutathione + Hydrogen peroxide → 2 H2O + MNXM729383 | extracellular space | - | HLX44_RS00350 | -
MNXR100136_e2 | Reduced glutathione + H2O → Cys Gly + L-Glutamate | extracellular space | - | (HLX44_RS01825 and HLX44_RS01840) or (HLX44_RS01825 and HLX44_RS01835) or (HLX44_RS01825 and HLX44_RS03765) | -
MNXR100955_e2 | 3 H2O + MNXM41339 → 3 L-Arabinose | extracellular space | - | HLX44_RS03075 or HLX44_RS23105 | -
MNXR145403_c2 | H2O + MNXM1104432 → MNXM1137670 + MNXM1108175 | cytosol_2 | - | - | -
MNXR145403_e2 | Lactose + H2O → D-Galactose + D-Glucose | extracellular space | - | HLX44_RS20040 | -
MNXR101098_c2 | H2O + MNXM732732 → 2 MNXM1137670 | cytosol_2 | - | - | -
MNXR101190_c2 | H2O + MNXM3450 → MNXM1 + MNXM402 + MNXM1106891 | cytosol_2 | - | - | -
MNXR100413_c2 | H2O + MNXM1106891 → MNXM1 + MNXM89612 + MNXM66 | cytosol_2 | - | - | -
MNXR101192_c2 | H2O + MNXM3452 → MNXM1 + MNXM1107981 + MNXM1106891 | cytosol_2 | - | HLX44_RS00205 or HLX44_RS01975 | -
MNXR101194_c2 | H2O + MNXM3453 → MNXM1 + MNXM1107900 + MNXM1106891 | cytosol_2 | - | HLX44_RS07860 | -
MNXR145560_e2 | Two linked disacharide pentapeptide murein units (uncrosslinked, middle of chain) → D-Alanine + Two disacharide linked murein units, pentapeptide crosslinked tetrapeptide (A2pm->D-ala) (middle of chain) | extracellular space | - | HLX44_RS10305 | -
MNXR152188_e2 | Two linked disacharide pentapeptide murein units (uncrosslinked, middle of chain) → D-Alanyl-D-alanine + Two disacharide linked murein units, pentapeptide corsslinked tripeptide (A2pm->A2pm) (middle of chain) | extracellular space | - | HLX44_RS01520 or HLX44_RS14660 or HLX44_RS17775 or HLX44_RS21210 | -
MNXR152190_e2 | MNXM740231 → 2 D-Alanine + MNXM87121 | extracellular space | - | HLX44_RS01520 or HLX44_RS14660 or HLX44_RS17775 or HLX44_RS21210 | -
MNXR145562_e2 | Two linked disacharide pentapeptide murein units (uncrosslinked, middle of chain) + H2O → D-Alanine + MNXM738657 | extracellular space | - | HLX44_RS01520 or HLX44_RS14660 or HLX44_RS17775 or HLX44_RS21210 | -
MNXR152206_e2 | Two linked disacharide pentapeptide murein units (uncrosslinked, middle of chain) + H2O → D-Alanyl-D-alanine + Two linked disacharide pentapeptide and tripeptide murein units (uncrosslinked, middle of chain) | extracellular space | - | HLX44_RS02385 | -
MNXR145628_c2 | 2 H2O + MNXM737241 → 2 MNXM1137670 | cytosol_2 | - | HLX44_RS03665 or HLX44_RS20995 | -
MNXR145207_c2 | H2O + MNXM726951 → MNXM1107769 + MNXM144 | cytosol_2 | - | HLX44_RS01260 | -
MNXR188529_e2 | UMP + H2O → Uridine + Phosphate | extracellular space | - | HLX44_RS11740 or HLX44_RS12645 or HLX44_RS20545 | -
MNXR102543_c2 | H2O + MNXM2074 → MNXM9 + MNXM222 | cytosol_2 | - | HLX44_RS17700 | -
MNXR102560_e2 | Phosphatidylglycerophosphate (didodecanoyl, n-C12:0) + H2O → Phosphatidylglycerol (didodecanoyl, n-C12:0) + Phosphate | extracellular space | - | - | -
MNXR102561_e2 | Phosphatidylglycerophosphate (ditetradecanoyl, n-C14:0) + H2O → Phosphatidylglycerol (ditetradecanoyl, n-C14:0) + Phosphate | extracellular space | - | HLX44_RS08880 | -
MNXR102562_e2 | H2O + MNXM5271 → Phosphatidylglycerol (ditetradec-7-enoyl, n-C14:1) + Phosphate | extracellular space | - | - | -
MNXR145980_e2 | Phosphatidylglycerophosphate (dihexadecanoyl, n-C16:0) + H2O → Phosphatidylglycerol (dihexadecanoyl, n-C16:0) + Phosphate | extracellular space | - | - | -
MNXR145982_e2 | Phosphatidylglycerophosphate (dihexadec-9-enoyl, n-C16:1) + H2O → Phosphatidylglycerol (dihexadec-9-enoyl, n-C16:1) + Phosphate | extracellular space | - | - | -
MNXR145984_e2 | Phosphatidylglycerophosphate (dioctadecanoyl, n-C18:0) + H2O → Phosphatidylglycerol (dioctadecanoyl, n-C18:0) + Phosphate | extracellular space | - | - | -
MNXR102567_e2 | Phosphatidylglycerophosphate (dioctadec-11-enoyl, n-C18:1) + H2O → Phosphatidylglycerol (dioctadec-11-enoyl, n-C18:1) + Phosphate | extracellular space | - | - | -
MNXR102974_e2 | Phosphatidylethanolamine (didodecanoyl, n-C12:0) + H2O → H+ + 2-Acyl-sn-glycero-3-phosphoethanolamine (n-C12:0) + Dodecanoate (n-C12:0) | extracellular space | - | - | -
MNXR102976_e2 | Phosphatidylethanolamine (ditetradec-7-enoyl, n-C14:1) + H2O → H+ + Tetradecenoate (n-C14:1) + 2-Acyl-sn-glycero-3-phosphoethanolamine (n-C14:1) | extracellular space | - | - | -
MNXR102978_e2 | Phosphatidylethanolamine (dihexadec-9enoyl, n-C16:1) + H2O → H+ + Hexadecenoate (n-C16:1) + 2-Acyl-sn-glycero-3-phosphoethanolamine (n-C16:1) | extracellular space | - | - | -
MNXR162427_e2 | MNXM1092967 → MNXM1094076 | extracellular space | - | - | -
MNXR143330_c2 | H2O + MNXM1108339 → MNXM1105810 + MNXM1103964 | cytosol_2 | - | HLX44_RS07390 | -
MNXR143330_e2 | Raffinose + H2O → Melibiose + D-Fructose | extracellular space | - | HLX44_RS01555 and HLX44_RS01565 | -
MNXR190480_c2 | H2O + MNXM3356 → MNXM1855 + MNXM1105858 | cytosol_2 | - | - | -
MNXR189862_c2 | H2O + MNXM1104180 → MNXM1137670 + MNXM1105810 | cytosol_2 | - | HLX44_RS09320 or (HLX44_RS02470 and HLX44_RS02475 and HLX44_RS14190) or (HLX44_RS02470 and HLX44_RS02475 and HLX44_RS17770) | -
MNXR95153_c13 | MNXM733515 → MNXM1093344 | cytosol_13 | - | HLV40_RS10240 or HLV40_RS10580 | -
MNXR192674_c13 | H2O + MNXM63489 → MNXM1107671 + MNXM3060 | cytosol_13 | - | HLV40_RS01180 | -
MNXR190619_c13 | H2O + MNXM3060 → MNXM1105935 + MNXM90585 | cytosol_13 | - | HLV40_RS10160 or HLV40_RS11845 | -
MNXR152895_c13 | H2O + MNXM63489 → MNXM1105935 + MNXM734072 | cytosol_13 | - | HLV40_RS01995 | -
MNXR152961_c13 | H2O + MNXM734072 → MNXM1107671 + MNXM90585 | cytosol_13 | - | - | -
MNXR152897_c13 | H2O + MNXM739017 → MNXM59271 + MNXM3060 | cytosol_13 | - | HLV40_RS11545 | -
MNXR152901_c13 | H2O + MNXM739017 → MNXM1105935 + MNXM737948 | cytosol_13 | - | HLV40_RS03885 or HLV40_RS11015 | -
MNXR152963_c13 | H2O + MNXM737948 → MNXM59271 + MNXM90585 | cytosol_13 | - | HLV40_RS05815 or HLV40_RS12545 | -
MNXR137142_c13 | H2O + MNXM8670 → MNXM1 + MNXM29 + MNXM114 | cytosol_13 | - | HLV40_RS07695 | -
MNXR154648_c13 | H2O + MNXM1094047 → MNXM114 + MNXM741173 + MNXM1107769 | cytosol_13 | - | HLV40_RS07695 | -
MNXR154649_c13 | H2O + MNXM1093318 → MNXM29 + MNXM741173 + MNXM1106164 | cytosol_13 | - | HLV40_RS07695 | -
MNXR154650_c13 | H2O + MNXM1093069 → 2 MNXM29 + MNXM37 | cytosol_13 | - | HLV40_RS07695 | -
MNXR154651_c13 | H2O + MNXM1094117 → MNXM29 + MNXM741173 + MNXM737787 | cytosol_13 | - | HLV40_RS07695 | -
MNXR154660_c13 | H2O + MNXM1092541 → MNXM1105732 + MNXM1107769 | cytosol_13 | - | HLV40_RS09905 or HLV40_RS12845 | -
MNXR154661_c13 | H2O + MNXM1092542 → MNXM1105732 + MNXM1106762 | cytosol_13 | - | HLV40_RS09905 or HLV40_RS12845 | -
MNXR154662_c13 | H2O + MNXM1092543 → MNXM1105732 + MNXM142 | cytosol_13 | - | HLV40_RS05645 or HLV40_RS07695 or HLV40_RS09705 or HLV40_RS09905 or HLV40_RS12340 or HLV40_RS12845 | -
MNXR154663_c13 | H2O + MNXM1092544 → MNXM1105732 + MNXM741553 | cytosol_13 | - | HLV40_RS09905 or HLV40_RS12845 | -
MNXR154664_c13 | H2O + MNXM1093067 → MNXM29 + MNXM37 | cytosol_13 | - | HLV40_RS09905 or HLV40_RS12845 | -
MNXR154665_c13 | H2O + MNXM1093068 → MNXM29 + MNXM741173 | cytosol_13 | - | HLV40_RS09905 or HLV40_RS12845 | -
MNXR154666_c13 | H2O + MNXM1093070 → MNXM29 + MNXM738804 | cytosol_13 | - | HLV40_RS09905 or HLV40_RS12845 | -
MNXR154667_c13 | H2O + MNXM1093071 → MNXM29 + MNXM737787 | cytosol_13 | - | HLV40_RS09905 or HLV40_RS12845 | -
MNXR154668_c13 | H2O + MNXM1093180 → MNXM29 + MNXM1107769 | cytosol_13 | - | HLV40_RS09705 or HLV40_RS09905 or HLV40_RS12845 | -
MNXR154669_c13 | H2O + MNXM1093181 → 2 MNXM1107769 | cytosol_13 | - | HLV40_RS08415 | -
MNXR152982_c13 | H2O + MNXM739962 → MNXM29 + MNXM114 | cytosol_13 | - | HLV40_RS00055 | -
MNXR95940_e13 | H+ + L-Arginine → CO2 + MNXM328 | extracellular space | - | HLV40_RS08700 | -
MNXR96455_e13 | 2 Hydrogen peroxide → O2 + 2 H2O | extracellular space | - | HLV40_RS03880 | -
MNXR96704_c13 | H2O + MNXM1547 → MNXM1 + MNXM90 + MNXM58 | cytosol_13 | - | HLV40_RS02650 | -
MNXR96799_c13 | MNXM11903 → MNXM1 + MNXM8372 + MNXM726712 | cytosol_13 | - | - | -
MNXR107056_c13 | H2O + MNXM728947 → MNXM117 + MNXM300 | cytosol_13 | - | HLV40_RS08995 | -
MNXR96948_e13 | 4 H+ + O2 + 4 MNXM734750 → 4 Copper + 2 H2O | extracellular space | - | HLV40_RS08105 | -
MNXR190194_c13 | H2O + MNXM726813 → MNXM1105935 + MNXM1105999 | cytosol_13 | - | HLV40_RS00945 | -
MNXR156131_c13 | H2O + MNXM1101175 → MNXM1092492 | cytosol_13 | - | HLV40_RS10210 | -
MNXR154161_c13 | H2O + MNXM1092492 → MNXM1 + MNXM26 + MNXM840 | cytosol_13 | - | HLV40_RS03990 | -
MNXR153570_c13 | H2O + MNXM725918 → MNXM1105810 + MNXM1105858 | cytosol_13 | - | HLV40_RS05760 | -
MNXR99852_c13 | H2O + MNXM2527 → MNXM9 + MNXM89612 | cytosol_13 | - | HLV40_RS02030 or HLV40_RS03990 | -
MNXR99957_c13 | MNXM1734 → H2O + MNXM1627 | cytosol_13 | - | - | -
MNXR153745_c13 | MNXM112 → MNXM1108175 | cytosol_13 | - | HLV40_RS14310 | -
MNXR100030_e13 | L-Glutamine + H2O → Ammonium + L-Glutamate | extracellular space | - | HLV40_RS14960 | -
MNXR100345_c13 | H2O + MNXM727715 → 2 MNXM29 | cytosol_13 | - | HLV40_RS06690 and HLV40_RS06695 and HLV40_RS06700 and HLV40_RS06705 | -
MNXR152180_c13 | H2O + MNXM739788 → MNXM29 + MNXM741664 | cytosol_13 | - | HLV40_RS09870 | -
MNXR100410_c13 | H2O + MNXM367 → MNXM1 + MNXM66 + MNXM90 | cytosol_13 | - | HLV40_RS03490 or HLV40_RS04760 | -
MNXR100410_e13 | H2O + MNXM367 → H+ + Glycerol 3-phosphate + Choline | extracellular space | - | HLV40_RS01210 or HLV40_RS04760 | -
MNXR145114_c13 | H2O + MNXM1106082 → MNXM1 + MNXM66 + MNXM218 | cytosol_13 | - | HLV40_RS03490 | -
MNXR145117_c13 | H2O + MNXM741693 → MNXM1 + MNXM737787 + MNXM66 | cytosol_13 | - | HLV40_RS03490 or HLV40_RS04760 | -
MNXR145117_e13 | H2O + MNXM741693 → H+ + Glycerol 3-phosphate + L-Serine | extracellular space | - | HLV40_RS01210 or HLV40_RS04760 | -
MNXR100413_c13 | H2O + MNXM1106891 → MNXM1 + MNXM89612 + MNXM66 | cytosol_13 | - | HLV40_RS01210 or HLV40_RS03490 or HLV40_RS04760 | -
MNXR189644_c13 | H2O + MNXM1517 → MNXM1 + MNXM66 + MNXM1105941 | cytosol_13 | - | HLV40_RS00870 or HLV40_RS15730 | -
MNXR100446_e13 | 2 Reduced glutathione + Hydrogen peroxide → 2 H2O + MNXM729383 | extracellular space | - | HLV40_RS01780 | -
MNXR100136_e13 | Reduced glutathione + H2O → Cys Gly + L-Glutamate | extracellular space | - | HLV40_RS06710 | -
MNXR101011_c13 | H2O + MNXM4026 → MNXM1105732 + MNXM741173 | cytosol_13 | - | HLV40_RS05370 | -
MNXR145560_e13 | Two linked disacharide pentapeptide murein units (uncrosslinked, middle of chain) → D-Alanine + Two disacharide linked murein units, pentapeptide crosslinked tetrapeptide (A2pm->D-ala) (middle of chain) | extracellular space | - | HLV40_RS00530 or HLV40_RS05865 | -
MNXR152188_e13 | Two linked disacharide pentapeptide murein units (uncrosslinked, middle of chain) → D-Alanyl-D-alanine + Two disacharide linked murein units, pentapeptide corsslinked tripeptide (A2pm->A2pm) (middle of chain) | extracellular space | - | HLV40_RS03730 or HLV40_RS04955 or HLV40_RS09840 | -
MNXR152190_e13 | MNXM740231 → 2 D-Alanine + MNXM87121 | extracellular space | - | HLV40_RS03730 or HLV40_RS04955 or HLV40_RS09840 | -
MNXR145562_e13 | Two linked disacharide pentapeptide murein units (uncrosslinked, middle of chain) + H2O → D-Alanine + MNXM738657 | extracellular space | - | HLV40_RS03730 or HLV40_RS04955 or HLV40_RS09840 | -
MNXR152206_e13 | Two linked disacharide pentapeptide murein units (uncrosslinked, middle of chain) + H2O → D-Alanyl-D-alanine + Two linked disacharide pentapeptide and tripeptide murein units (uncrosslinked, middle of chain) | extracellular space | - | HLV40_RS03810 | -
MNXR145207_c13 | H2O + MNXM726951 → MNXM1107769 + MNXM144 | cytosol_13 | - | HLV40_RS09575 | -
MNXR102560_e13 | Phosphatidylglycerophosphate (didodecanoyl, n-C12:0) + H2O → Phosphatidylglycerol (didodecanoyl, n-C12:0) + Phosphate | extracellular space | - | HLV40_RS13655 | -
MNXR102561_e13 | Phosphatidylglycerophosphate (ditetradecanoyl, n-C14:0) + H2O → Phosphatidylglycerol (ditetradecanoyl, n-C14:0) + Phosphate | extracellular space | - | HLV40_RS13655 | -
MNXR102562_e13 | H2O + MNXM5271 → Phosphatidylglycerol (ditetradec-7-enoyl, n-C14:1) + Phosphate | extracellular space | - | HLV40_RS13655 | -
MNXR145980_e13 | Phosphatidylglycerophosphate (dihexadecanoyl, n-C16:0) + H2O → Phosphatidylglycerol (dihexadecanoyl, n-C16:0) + Phosphate | extracellular space | - | HLV40_RS13655 | -
MNXR145982_e13 | Phosphatidylglycerophosphate (dihexadec-9-enoyl, n-C16:1) + H2O → Phosphatidylglycerol (dihexadec-9-enoyl, n-C16:1) + Phosphate | extracellular space | - | HLV40_RS13655 | -
MNXR145984_e13 | Phosphatidylglycerophosphate (dioctadecanoyl, n-C18:0) + H2O → Phosphatidylglycerol (dioctadecanoyl, n-C18:0) + Phosphate | extracellular space | - | HLV40_RS13655 | -
MNXR102567_e13 | Phosphatidylglycerophosphate (dioctadec-11-enoyl, n-C18:1) + H2O → Phosphatidylglycerol (dioctadec-11-enoyl, n-C18:1) + Phosphate | extracellular space | - | HLV40_RS00840 | -
MNXR102975_e13 | H2O + MNXM733473 → H+ + MNXM34809 + MNXM314 | extracellular space | - | HLV40_RS03175 | -
MNXR102977_e13 | H2O + MNXM32178 → H+ + MNXM34810 + MNXM108 | extracellular space | - | HLV40_RS03175 | -
MNXR102978_e13 | Phosphatidylethanolamine (dihexadec-9enoyl, n-C16:1) + H2O → H+ + Hexadecenoate (n-C16:1) + 2-Acyl-sn-glycero-3-phosphoethanolamine (n-C16:1) | extracellular space | - | HLV40_RS03175 | -
MNXR146078_e13 | H2O + MNXM733922 → H+ + MNXM34811 + MNXM236 | extracellular space | - | HLV40_RS03175 | -
MNXR102980_e13 | H2O + MNXM2150 → H+ + MNXM3449 + MNXM1107708 | extracellular space | - | HLV40_RS03175 | -
MNXR102996_e13 | Phosphatidylethanolamine (didodecanoyl, n-C12:0) + H2O → H+ + Dodecanoate (n-C12:0) + MNXM32692 | extracellular space | - | HLV40_RS03175 | -
MNXR102998_e13 | Phosphatidylethanolamine (ditetradec-7-enoyl, n-C14:1) + H2O → H+ + Tetradecenoate (n-C14:1) + MNXM6599 | extracellular space | - | HLV40_RS03175 | -
MNXR103000_e13 | Phosphatidylethanolamine (dihexadec-9enoyl, n-C16:1) + H2O → H+ + Hexadecenoate (n-C16:1) + MNXM6601 | extracellular space | - | HLV40_RS03175 | -
MNXR191196_e13 | 2 H+ + 2 MNXM1107906 → Hydrogen peroxide + O2 | extracellular space | - | HLV40_RS00235 or HLV40_RS04555 or HLV40_RS06200 or HLV40_RS10285 or HLV40_RS11535 | -
MNXR104901_c13 | H2O + MNXM730135 → MNXM1 + MNXM1104899 + MNXM962 | cytosol_13 | - | HLV40_RS00615 or HLV40_RS07895 or HLV40_RS16205 | -
MNXR192670_c5 | H2O + MNXM59271 → MNXM1107671 + MNXM1105731 | cytosol_5 | - | HLX47_RS06455 | -
MNXR190644_c5 | MNXM3 + 2 MNXM1105731 → MNXM1 + MNXM9 + MNXM40333 + MNXM1104679 | cytosol_5 | - | - | -
MNXR146695_c5 | MNXM3 + MNXM1104679 + MNXM1446 → MNXM1 + MNXM9 + MNXM40333 + MNXM732166 | cytosol_5 | - | HLX47_RS07675 | -
MNXR136143_c5 | MNXM735438 + 2 MNXM1 + 2 MNXM9 + 2 MNXM1104899 + 2 MNXM734590 → 2 H2O + 2 MNXM1105983 | cytosol_5 | - | - | -
MNXR111053_c5 | MNXM1105983 + MNXM3 + MNXM60 → MNXM1 + MNXM9 + MNXM40333 + MNXM728322 | cytosol_5 | - | HLX47_RS11025 | -
MNXR113445_c5_r | 3 MNXM1 + 3 MNXM1102167 + MNXM289 → 3 MNXM1102072 + MNXM29 | cytosol_5 | - | - | -
MNXR190583_c5 | MNXM1 + MNXM1102072 → MNXM13 + MNXM1103325 | cytosol_5 | - | HLX47_RS11655 | -
MNXR190686_c5 | MNXM1103325 + MNXM118 → MNXM1 + MNXM1101977 + MNXM124 | cytosol_5 | - | - | -
MNXR191995_c5 | H2O + MNXM1101977 → MNXM168 + MNXM729972 | cytosol_5 | - | HLX47_RS05550 | -
MNXR190607_c5 | MNXM168 + MNXM1104453 → MNXM11 + MNXM728294 | cytosol_5 | - | HLX47_RS00745 | -
MNXR184414_c5_r | 11 MNXM1 + H2O + MNXM727041 + 11 MNXM11 + 11 MNXM728294 → MNXM1106164 + 2 MNXM12420 + 2 MNXM142 + 2 MNXM737787 + MNXM739527 + MNXM741173 + MNXM76 + MNXM840 + 11 MNXM3 | cytosol_5 | - | - | -
MNXR175924_c5 | MNXM1106164 + 2 MNXM12420 + 2 MNXM142 + 2 MNXM737787 + MNXM739527 + MNXM741173 + MNXM76 + MNXM840 → 12 H2O + MNXM727041 | cytosol_5 | - | - | -
BIOMASS_Reaction_5 | 0.241055 MNXM1108206 + 48.6015 H2O + 0.513689 MNXM1105732 + 0.450531 MNXM1106761 + 0.343161 MNXM1106164 + 0.253687 MNXM142 + 0.215792 MNXM737787 + 0.295792 MNXM739527 + 0.26316 MNXM741173 + 0.137896 MNXM76 + 0.000223 MNXM1102072 + 0.612638 MNXM29 + 54.1248 MNXM3 + 0.001831 MNXM8 + 0.000576 MNXM727276 + 0.000447 MNXM5 + 0.000223 MNXM1105936 + 0.000223 MNXM256 + 0.000223 MNXM270 + 0.09158 MNXM738068 + 0.26316 MNXM37 + 0.215096 MNXM1103553 + 0.026166 MNXM286 + 0.000223 MNXM1102376 + 0.000223 MNXM1103936 + 0.0001 MNXM223 + 0.241055 MNXM1107821 + 0.221055 MNXM114 + 0.153686 MNXM738804 + 0.094738 MNXM1107769 + 0.005205 MNXM128 + 0.195193 MNXM95 + 0.026166 MNXM394 + 0.004338 MNXM58 + 0.005205 MNXM735978 + 0.0001 MNXM90960 + 0.006715 MNXM726711 + 0.144104 MNXM1101474 + 0.133508 MNXM1103718 + 0.000709 MNXM731166 + 0.027017 MNXM344 + 0.027017 MNXM360 + 0.007808 MNXM726712 + 0.000223 MNXM1102150 + 0.185265 MNXM741664 + 0.290529 MNXM728337 + 0.008675 MNXM653 + 0.000691 MNXM2255 + 0.1 MNXM739668 + 0.000223 MNXM161 + 0.056843 MNXM741553 + 0.423162 MNXM199 + 0.000341 MNXM729215 → 53.95 MNXM1 + 53.9457 MNXM9 + 0.773903 MNXM11 + 53.95 MNXM40333 + BIOMASS | cytosol_5 | - | - | -
MNXR188600_c5 | MNXM11 + MNXM1103557 → MNXM1104453 + MNXM235 | cytosol_5 | - | HLX47_RS02710 | -
MNXR190678_c5 | MNXM1104453 + MNXM188 → MNXM11 + MNXM1489 | cytosol_5 | - | HLX47_RS09385 or (HLX47_RS10145 and HLX47_RS10150) | -
MNXR145285_c5 | H2O + MNXM11 → MNXM1 + 2 MNXM9 | cytosol_5 | - | - | -
MNXR134285_c5_r | MNXM1 + MNXM555 → MNXM13 + MNXM274 | cytosol_5 | - | - | -
MNXR108735_c5 | MNXM1105983 + MNXM13 → MNXM1 + MNXM737371 | cytosol_5 | - | HLX47_RS00625 | -
MNXR94787_c5 | MNXM1 + MNXM10 + MNXM114283 → MNXM1565 + MNXM8 | cytosol_5 | - | - | -
MNXR100801_c5_r | MNXM1565 + MNXM8 → MNXM1 + MNXM10 + MNXM963 | cytosol_5 | - | HLX47_RS11950 or HLX47_RS11945 | -
MNXR154175_c5 | MNXM10 + MNXM473 → MNXM8 + MNXM1093929 | cytosol_5 | - | HLX47_RS12220 | -
MNXR154175_c5_r | MNXM8 + MNXM1093929 → MNXM10 + MNXM473 | cytosol_5 | - | HLX47_RS11920 | -
MNXR95709_c5 | MNXM1 + MNXM10 + MNXM435 → MNXM8 + MNXM89612 | cytosol_5 | - | HLX47_RS00805 | -
MNXR100348_c5 | MNXM3 + MNXM89612 → MNXM1 + MNXM40333 + MNXM66 | cytosol_5 | - | HLX47_RS00625 | -
MNXR190442_c5 | MNXM1 + MNXM1024 + MNXM1103447 → MNXM13 + MNXM9096 | cytosol_5 | - | - | -
MNXR153145_c5 | MNXM729302 + MNXM13 + MNXM3 → 2 MNXM1 + MNXM40333 + MNXM138 | cytosol_5 | - | - | -
MNXR192558_c5 | MNXM1108206 + MNXM138 → MNXM1 + MNXM9 + MNXM465 | cytosol_5 | - | HLX47_RS05050 or HLX47_RS05045 | -
MNXR190444_c5 | MNXM1 + MNXM1103447 → MNXM13 + MNXM2604 | cytosol_5 | - | HLX47_RS12220 | -
MNXR100482_c5 | H2O + MNXM13 → MNXM1 + MNXM60 | cytosol_5 | - | HLX47_RS11850 | -
MNXR95065_c5 | MNXM1 + MNXM738702 + MNXM963 → MNXM5 + MNXM341 | cytosol_5 | - | - | -
MNXR107148_c5 | MNXM8 + MNXM341 → MNXM1 + MNXM10 + MNXM963 | cytosol_5 | - | - | -
MNXR95725_c5 | MNXM1 + MNXM10 + MNXM75 → MNXM8 + MNXM1108092 | cytosol_5 | - | HLX47_RS07685 | -
MNXR95726_c5 | MNXM5 + MNXM1108092 → MNXM1 + MNXM738702 + MNXM75 | cytosol_5 | - | HLX47_RS07660 | -
MNXR110575_c5 | MNXM1 + MNXM2124 → MNXM13 + MNXM2212 | cytosol_5 | - | - | -
MNXR103096_c5 | H2O + MNXM13 + MNXM73 → MNXM1 + MNXM9 + MNXM46 | cytosol_5 | - | HLX47_RS05035 | -
MNXR151587_c5 | MNXM1 + MNXM23 + MNXM159 → MNXM13 + MNXM726902 | cytosol_5 | - | HLX47_RS04250 | -
MNXR190650_c5_r | MNXM13 + MNXM727276 + MNXM405 → MNXM1 + MNXM29 + MNXM1104774 | cytosol_5 | - | HLX47_RS06445 | -
MNXR190460_c5 | MNXM1104774 + MNXM716 → MNXM1105939 + MNXM25 | cytosol_5 | - | - | -
MNXR190462_c5 | MNXM727276 + MNXM1105939 → MNXM1104774 + MNXM1104266 | cytosol_5 | - | - | -
MNXR190492_c5 | MNXM1104266 + MNXM729595 → MNXM1103802 + MNXM26 | cytosol_5 | - | HLX47_RS05710 | -
MNXR189650_c5 | MNXM1 + MNXM10 + MNXM1103802 → MNXM8 + MNXM1105912 | cytosol_5 | - | HLX47_RS01270 or HLX47_RS02705 or HLX47_RS06930 | -
MNXR189650_c5_r | MNXM8 + MNXM1105912 → MNXM1 + MNXM10 + MNXM1103802 | cytosol_5 | - | HLX47_RS01270 or HLX47_RS02705 or HLX47_RS06930 | -
MNXR95790_c5 | MNXM1 + MNXM10 + MNXM1744 → MNXM90191 + MNXM8 | cytosol_5 | - | HLX47_RS02845 | -
MNXR152733_c5 | MNXM8 + MNXM1018 → MNXM1 + MNXM10 + MNXM731281 | cytosol_5 | - | none (spontaneous) | -
MNXR155800_c5 | MNXM1 + MNXM10 + MNXM148224 → MNXM8 + MNXM1102194 | cytosol_5 | - | - | -
MNXR160669_c5 | MNXM735438 + MNXM1102194 + MNXM741664 → H2O + MNXM76 + MNXM148224 | cytosol_5 | - | - | -
MNXR104858_c5 | MNXM76 + MNXM3 + MNXM738068 + MNXM622 → MNXM1 + H2O + MNXM1105732 + MNXM13 + MNXM11 + MNXM728294 + MNXM960 + MNXM107505 | cytosol_5 | - | - | -
MNXR134063_c5 | MNXM1105732 + MNXM404 → MNXM1106761 + MNXM23 | cytosol_5 | - | - | -
MNXR146819_c5 | MNXM1 + 2 MNXM23 → MNXM13 + MNXM1103847 | cytosol_5 | - | HLX47_RS06460 | -
MNXR153855_c5 | MNXM1103847 → MNXM1091741 | cytosol_5 | - | - | -
MNXR159018_c5_r | MNXM1 + MNXM1091741 + MNXM738702 → MNXM5 + MNXM734 | cytosol_5 | - | - | -
MNXR94991_c5 | H2O + MNXM422 + MNXM5 → 2 MNXM1 + MNXM192 + MNXM738702 | cytosol_5 | - | HLX47_RS00660 | -
MNXR95186_c5 | MNXM20 + MNXM192 → MNXM741173 + MNXM172 | cytosol_5 | - | - | -
MNXR104541_c5 | H2O + MNXM5 + MNXM172 → 2 MNXM1 + MNXM25 + MNXM738702 | cytosol_5 | - | HLX47_RS08395 and HLX47_RS08400 | -
MNXR95270_c5 | MNXM1 + MNXM1103847 → MNXM13 + MNXM664 | cytosol_5 | - | HLX47_RS05335 | -
MNXR149765_c5_r | 2 MNXM1 + MNXM13 + 2 MNXM169 → H2O + 2 MNXM178 + MNXM726637 | cytosol_5 | - | HLX47_RS03805 | -
MNXR149765_c5 | H2O + 2 MNXM178 + MNXM726637 → 2 MNXM1 + MNXM13 + 2 MNXM169 | cytosol_5 | - | - | -
MNXR190384_c5_r | MNXM1 + MNXM13 + MNXM1104270 → MNXM1104451 | cytosol_5 | - | HLX47_RS08115 and HLX47_RS08125 | -
MNXR190384_c5 | MNXM1104451 → MNXM1 + MNXM13 + MNXM1104270 | cytosol_5 | - | - | -
MNXR100837_c5_r | MNXM13 + MNXM518 → MNXM1 + MNXM315 | cytosol_5 | - | HLX47_RS06105 | -
MNXR95272_c5 | MNXM1 + MNXM23 + MNXM256 → MNXM13 + MNXM148281 | cytosol_5 | - | HLX47_RS04105 | -
MNXR110693_c5_r | MNXM13 + MNXM75 → MNXM1 + MNXM244 | cytosol_5 | - | HLX47_RS06710 | -
MNXR190575_c5 | MNXM1 + H2O + MNXM1105760 → MNXM729302 + MNXM1103335 | cytosol_5 | - | - | -
MNXR145303_c5 | H2O + MNXM1103335 → MNXM1108051 + MNXM732487 | cytosol_5 | - | HLX47_RS11950 or HLX47_RS11945 | -
MNXR189840_c5 | MNXM3 + MNXM1108051 → MNXM1 + MNXM40333 + MNXM1104056 | cytosol_5 | - | HLX47_RS01965 or (HLX47_RS00660 and HLX47_RS01960) or (HLX47_RS01975 and HLX47_RS01960 and HLX47_RS01970 and HLX47_RS01965) | -
MNXR189826_c5 | MNXM3 + MNXM1104056 → MNXM1 + MNXM728294 + MNXM1104453 | cytosol_5 | - | - | -
MNXR153056_c5 | MNXM3 + MNXM1104453 → MNXM11 + MNXM728132 | cytosol_5 | - | HLX47_RS09230 | -
MNXR103113_c5 | MNXM11 + MNXM3 → MNXM40333 + MNXM332 | cytosol_5 | - | HLX47_RS11685 | -
MNXR95451_c5 | MNXM728294 + MNXM332 → MNXM11 + MNXM40333 | cytosol_5 | - | HLX47_RS00270 | -
MNXR95451_c5_r | MNXM11 + MNXM40333 → MNXM728294 + MNXM332 | cytosol_5 | - | HLX47_RS10195 | -
MNXR103069_c5 | H2O + MNXM332 → MNXM1 + MNXM9 + MNXM11 | cytosol_5 | - | HLX47_RS05485 | -
MNXR144933_c5_r | MNXM11 + MNXM1104754 → MNXM1 + MNXM1101474 + MNXM1106067 | cytosol_5 | - | HLX47_RS09630 | -
MNXR190281_c5 | MNXM729302 + MNXM3 + MNXM1101474 → 2 MNXM1 + MNXM9 + MNXM40333 + MNXM1103718 | cytosol_5 | - | HLX47_RS05875 or HLX47_RS08765 | -
MNXR190876_c5 | MNXM1 + MNXM90509 + MNXM1103718 → MNXM11 + MNXM4507 | cytosol_5 | - | HLX47_RS03225 | -
MNXR188491_c5_r | MNXM11 + MNXM1108016 → MNXM1 + MNXM274 + MNXM1104453 | cytosol_5 | - | HLX47_RS02575 | -
MNXR188137_c5 | H2O + MNXM37 + MNXM1104453 → MNXM741173 + MNXM11 + MNXM1104549 | cytosol_5 | - | HLX47_RS04670 or HLX47_RS08550 | -
MNXR188698_c5 | MNXM29 + MNXM3 + MNXM1104549 → MNXM1 + MNXM9 + MNXM40333 + MNXM1104522 | cytosol_5 | - | HLX47_RS11310 | -
MNXR165700_c5 | MNXM1102376 + MNXM1104522 → MNXM1 + MNXM1103936 + MNXM1094915 | cytosol_5 | - | HLX47_RS05420 | -
MNXR165854_c5 | H2O + MNXM3 + MNXM37 + MNXM1094915 → 2 MNXM1 + MNXM9 + MNXM741173 + MNXM40333 + MNXM1094916 | cytosol_5 | - | HLX47_RS02560 | -
MNXR108734_c5 | MNXM3 + MNXM1094916 → MNXM1 + MNXM9 + MNXM1105983 + MNXM40333 | cytosol_5 | - | HLX47_RS10540 and HLX47_RS10550 and HLX47_RS10555 and HLX47_RS10560 and HLX47_RS10545 | -
MNXR134814_c5 | MNXM1105983 + MNXM3 + MNXM60 → MNXM1 + MNXM9 + MNXM40333 + MNXM737371 | cytosol_5 | - | - | -
MNXR190650_c5 | MNXM1 + MNXM29 + MNXM1104774 → MNXM13 + MNXM727276 + MNXM405 | cytosol_5 | - | HLX47_RS01255 or HLX47_RS02110 | -
MNXR188585_c5_r | MNXM13 + MNXM10 + MNXM1104535 → MNXM404 + MNXM8 + MNXM727276 | cytosol_5 | - | HLX47_RS10085 | -
MNXR134133_c5_r | MNXM732620 + MNXM404 + MNXM729302 → MNXM735438 + H2O + MNXM1106761 | cytosol_5 | - | - | -
MNXR116178_c5 | MNXM1108206 + MNXM735438 + MNXM77 → MNXM1 + MNXM555 + MNXM732620 + MNXM9 + 2 H2O | cytosol_5 | - | - | -
MNXR95711_c5 | MNXM1 + MNXM738702 + MNXM435 → MNXM5 + MNXM89612 | cytosol_5 | - | HLX47_RS07685 or HLX47_RS07675 | -
MNXR95421_c5 | MNXM5 + MNXM664 → MNXM1 + MNXM738702 + MNXM1467 | cytosol_5 | - | HLX47_RS03805 | -
MNXR195416_c5 | MNXM1 + MNXM10 + MNXM1467 → MNXM8 + MNXM1137654 | cytosol_5 | - | - | -
MNXR195383_c5_r | MNXM1137654 → MNXM664 | cytosol_5 | - | HLX47_RS13385 | -
MNXR95419_c5 | MNXM8 + MNXM664 → MNXM1 + MNXM10 + MNXM1467 | cytosol_5 | - | HLX47_RS03805 | -
MNXR97524_c5 | MNXM1 + MNXM10 + MNXM606 → H2O + MNXM8 + MNXM132 | cytosol_5 | - | - | -
MNXR97512_c5 | MNXM132 + MNXM83 → MNXM11 + MNXM100 | cytosol_5 | - | HLX47_RS12120 | -
MNXR191085_c5 | MNXM83 + MNXM100 → MNXM11 + MNXM1103344 | cytosol_5 | - | - | -
MNXR153608_c5 | MNXM83 + MNXM1103344 → MNXM11 + MNXM728266 | cytosol_5 | - | HLX47_RS07990 | -
MNXR188513_c5_r | MNXM11 + MNXM1103300 → MNXM1 + MNXM3 + MNXM1108016 | cytosol_5 | - | HLX47_RS10710 | -
MNXR188513_c5 | MNXM1 + MNXM3 + MNXM1108016 → MNXM11 + MNXM1103300 | cytosol_5 | - | HLX47_RS13090 | -
MNXR188487_c5 | MNXM729302 + MNXM3 + MNXM1103300 → MNXM1 + MNXM11 + MNXM728294 + MNXM8 | cytosol_5 | - | HLX47_RS02575 | -
MNXR146678_c5_r | MNXM11 + MNXM1100890 → MNXM1 + MNXM1101474 + MNXM1105798 | cytosol_5 | - | HLX47_RS00865 | -
MNXR190850_c5 | H2O + MNXM3 + MNXM37 + MNXM1101474 → 2 MNXM1 + MNXM9 + MNXM741173 + MNXM40333 + MNXM1103718 | cytosol_5 | - | HLX47_RS05365 or HLX47_RS06975 | -
MNXR153302_c5 | MNXM1 + MNXM737414 + MNXM1103718 → MNXM11 + MNXM736328 | cytosol_5 | - | HLX47_RS11320 | -
MNXR153146_c5 | H2O + MNXM736328 → 2 MNXM1 + MNXM1103302 + MNXM737414 | cytosol_5 | - | - | -
MNXR190870_c5 | MNXM3 + MNXM1103302 → MNXM40333 + MNXM1102191 | cytosol_5 | - | HLX47_RS07130 | -
MNXR188503_c5 | MNXM3 + MNXM1102191 → MNXM40333 + MNXM1103718 | cytosol_5 | - | none (spontaneous) | -
MNXR153304_c5 | MNXM1 + MNXM90512 + MNXM1103718 → MNXM11 + MNXM736325 | cytosol_5 | - | HLX47_RS03135 | -
MNXR102591_c5 | MNXM736325 + MNXM66 → MNXM1 + MNXM1103302 + MNXM5271 | cytosol_5 | - | - | -
MNXR188531_c5 | H2O + MNXM1103302 → MNXM9 + MNXM1104207 | cytosol_5 | - | HLX47_RS08805 | -
MNXR190948_c5 | MNXM1104207 + MNXM394 → MNXM1 + MNXM1103302 + MNXM152 | cytosol_5 | - | HLX47_RS07465 | -
MNXR190948_c5_r | MNXM1 + MNXM1103302 + MNXM152 → MNXM1104207 + MNXM394 | cytosol_5 | - | - | -
MNXR190856_c5 | MNXM1 + H2O + MNXM1104207 → MNXM729302 + MNXM1103104 | cytosol_5 | - | HLX47_RS02615 | -
MNXR190884_c5 | MNXM1103104 + MNXM286 → MNXM1 + MNXM735047 + MNXM1104823 | cytosol_5 | - | HLX47_RS05470 | -